# Cysteine Biosynthesis (SMP0391940)

Organism: Kluyvera ascorbata ATCC 33433
Category: Metabolite Pathway / Metabolic
Propagated by homology from SMP0000821

## Summary
The pathway of cysteine biosynthesis is a two-step conversion starting from L-serine and yielding L-cysteine. L-serine biosynthesis is shown for context. L-cysteine can also be synthesized from sulfate derivatives. The process through L-serine involves a serine acetyltransferase that produces a O-acetylserine which reacts together with hydrogen sulfide through a cysteine synthase complex in order to produce L-cysteine and acetic acid. Hydrogen sulfide is produced from a sulfate. Sulfate reacts with sulfate adenylyltransferase to produce adenosine phosphosulfate. This compound in turn is phosphorylated through a adenylyl-sulfate kinase into a phosphoadenosine phosphosulfate which in turn reacts with a phosphoadenosine phosphosulfate reductase to produce a sulfite. The sulfite reacts with a sulfite reductase to produce the hydrogen sulfide. This pathway shows the second step of cysteine biosynthesis (at genetic level). Both cysteine synthase isozymes undergo the positive control by the cysteine-responsive transcription factor CysB. Only cysteine synthase A (CysK) forms a complex with serine acetyltransferase and it is the only cysteine synthase that is required for cell viability with cysteine-free medium. Cysteine synthases may also work as the sulfur scavenging systemfor sulfur starvation by taking sulfur off of L-cysteine.